pyruvate fermentation to butanoate in an organism or community that the file does not name
Subsystem of Mada106 (Talon-Jost/SynCom), a genome-scale metabolic model of an organism or community that the file does not name. It holds 25 reactions and 15 genes.

- 2 Acetyl-CoA <=> CoA + Acetoacetyl-CoA in the cytosol. Acetyl-CoA:acetyl-CoA C-acetyltransferase (EC 2.3.1.16, 2.3.1.9), encoded by gnl_DSMZ_unitig_0_quiver_consensus_106268_105099 or gnl_DSMZ_unitig_0_quiver_consensus_1413812_1412655 or gnl_DSMZ_unitig_0_quiver_consensus_1456255_1457439 or gnl_DSMZ_unitig_0_quiver_consensus_39862_41064 or gnl_DSMZ_unitig_0_quiver_consensus_507328_508515. KEGG R00238; MetaNetX MNXR95194.
- NAD + (S)-3-Hydroxybutyryl-CoA <=> H+ + NADH + Acetoacetyl-CoA in the cytosol. (S)-3-Hydroxybutanoyl-CoA:NAD+ oxidoreductase (EC 1.1.1.35), encoded by gnl_DSMZ_unitig_0_quiver_consensus_41105_43258. KEGG R01975; MetaNetX MNXR100541.
- (S)-3-Hydroxybutyryl-CoA <=> H2O + Crotonyl-CoA in the cytosol. (S)-3-Hydroxybutanoyl-CoA hydro-lyase (EC 4.2.1.55), encoded by gnl_DSMZ_unitig_0_quiver_consensus_875199_875924. KEGG R03026; MetaNetX MNXR97883.
- (R)-3-Hydroxybutanoyl-CoA <=> H2O + Crotonyl-CoA in the cytosol. (3R)-3-Hydroxybutanoyl-CoA hydro-lyase (EC 4.2.1.55), encoded by gnl_DSMZ_unitig_0_quiver_consensus_875199_875924. KEGG R03027; MetaNetX MNXR107898.
- H2O + H+ + Crotonyl-CoA <=> 3-Hydroxybutanoyl-CoA in the cytosol. rxn03874 (EC 4.2.1.55), encoded by gnl_DSMZ_unitig_0_quiver_consensus_875199_875924. KEGG R05595; MetaNetX MNXR109706.
- 2 NADH + Crotonyl-CoA + 2 Oxidizedferredoxin => 2 NAD + Butyryl-CoA + 2 Reducedferredoxin in the cytosol. Butyryl-CoA dehydrogenase (Etf complex) (EC 1.3.1.109), encoded by gnl_DSMZ_unitig_0_quiver_consensus_2143555_2142407 or gnl_DSMZ_unitig_0_quiver_consensus_2304169_2303027 or gnl_DSMZ_unitig_0_quiver_consensus_2328967_2327798 or gnl_DSMZ_unitig_0_quiver_consensus_334719_333613 or gnl_DSMZ_unitig_0_quiver_consensus_44310_45413 or gnl_DSMZ_unitig_0_quiver_consensus_690165_691319.
- Acetyl-CoA + Butyryl-CoA <=> CoA + 3-Oxohexanoyl-CoA in the cytosol. butanoyl-CoA:acetyl-CoA C-butanoyltransferase (EC 2.3.1.9, 2.3.1.16), encoded by gnl_DSMZ_unitig_0_quiver_consensus_1456255_1457514 or gnl_DSMZ_unitig_0_quiver_consensus_2229361_2230407. KEGG R01177; MetaNetX MNXR95196.
- NAD + (S)-Hydroxyhexanoyl-CoA <=> H+ + NADH + 3-Oxohexanoyl-CoA in the cytosol. (S)-Hydroxyhexanoyl-CoA:NAD+ oxidoreductase (EC 1.1.1.35), encoded by gnl_DSMZ_unitig_0_quiver_consensus_41105_43258. KEGG R04748; MetaNetX MNXR100543.
- NAD + (S)-3-Hydroxyhexadecanoyl-CoA <=> H+ + NADH + 3-Oxopalmitoyl-CoA in the cytosol. (S)-3-Hydroxyhexadecanoyl-CoA:NAD+ oxidoreductase (EC 1.1.1.35), encoded by gnl_DSMZ_unitig_0_quiver_consensus_41105_43258. KEGG R04737; MetaNetX MNXR100548.
- NAD + (S)-3-Hydroxydodecanoyl-CoA <=> H+ + NADH + 3-Oxododecanoyl-CoA in the cytosol. (S)-3-Hydroxydodecanoyl-CoA:NAD+ oxidoreductase (EC 1.1.1.35), encoded by gnl_DSMZ_unitig_0_quiver_consensus_41105_43258. KEGG R04741; MetaNetX MNXR100546.
- NAD + (S)-Hydroxydecanoyl-CoA <=> H+ + NADH + 3-Oxodecanoyl-CoA in the cytosol. (S)-Hydroxydecanoyl-CoA:NAD+ oxidoreductase (EC 1.1.1.35), encoded by gnl_DSMZ_unitig_0_quiver_consensus_41105_43258. KEGG R04743; MetaNetX MNXR100545.
- NAD + (S)-Hydroxyoctanoyl-CoA <=> H+ + NADH + 3-Oxooctanoyl-CoA in the cytosol. (S)-Hydroxyoctanoyl-CoA:NAD+ oxidoreductase (EC 1.1.1.35), encoded by gnl_DSMZ_unitig_0_quiver_consensus_41105_43258. KEGG R04745; MetaNetX MNXR100544.
- NAD + 3alpha,7alpha,24-Trihydroxy-5beta-cholestanoyl-CoA <=> H+ + NADH + 3alpha,7alpha-Dihydroxy-5beta-24-oxocholestanoyl-CoA in the cytosol. 3alpha,7alpha,24-trihydroxy-5beta-cholestanoyl-CoA:NAD+ oxidoreductase (EC 1.1.1.35), encoded by gnl_DSMZ_unitig_0_quiver_consensus_41105_43258. KEGG R04810; MetaNetX MNXR109134.
- NAD + 3alpha,7alpha,12alpha,24-Tetrahydroxy-5beta-cholestanoyl-CoA <=> H+ + NADH + 3alpha,7alpha,12alpha-Trihydroxy-5beta-24-oxocholestanoyl-CoA in the cytosol. 3alpha,7alpha,12alpha,24-tetrahydroxy-5beta-cholestanoyl-CoA:NAD+ oxidoreductase (EC 1.1.1.35), encoded by gnl_DSMZ_unitig_0_quiver_consensus_41105_43258. KEGG R04812; MetaNetX MNXR109136.
- NAD + (24R,25R)-3alpha,7alpha,12alpha,24-Tetrahydroxy-5beta-cholestan-26- oyl-CoA <=> H+ + NADH + 3alpha,7alpha,12alpha-Trihydroxy-5beta-24-oxocholestanoyl-CoA in the cytosol. 3alpha,7alpha,12alpha,24-tetrahydroxy-5beta-cholestanoyl-CoA:NAD+ oxidoreductase (EC 1.1.1.35), encoded by gnl_DSMZ_unitig_0_quiver_consensus_41105_43258.
- NAD + (Hydroxymethylphenyl)succinyl-CoA <=> H+ + NADH + Benzoylsuccinyl-CoA in the cytosol. (3S)-3-Hydroxyacyl-CoA:NAD+ oxidoreductase (EC 1.1.1.35), encoded by gnl_DSMZ_unitig_0_quiver_consensus_41105_43258. KEGG R05575; MetaNetX MNXR109693.
- H+ + NADH + 3-Oxoadipyl-CoA => NAD + (3S)-3-Hydroxyadipyl-CoA in the cytosol. (S)-3-hydroxyacyl-CoA:NAD+ oxidoreductase (EC 1.1.1.35), encoded by gnl_DSMZ_unitig_0_quiver_consensus_41105_43258. KEGG R06941; MetaNetX MNXR100555.
- NAD + (S)-3-Hydroxyacyl-CoA <=> H+ + NADH + 3-Oxoacyl-CoA in the cytosol. (3S)-3-Hydroxyacyl-CoA:NAD+ oxidoreductase (EC 1.1.1.35), encoded by gnl_DSMZ_unitig_0_quiver_consensus_41105_43258. KEGG R01778; MetaNetX MNXR100551.
- H+ + NADH + 3-Oxotetradecanoyl-CoA => NAD + (S)-3-Hydroxytetradecanoyl-CoA in the cytosol. (S)-3-Hydroxytetradecanoyl-CoA:NAD+ oxidoreductase (EC 1.1.1.35), encoded by gnl_DSMZ_unitig_0_quiver_consensus_41105_43258. KEGG R04739; MetaNetX MNXR100547.
- NAD + 3-Hydroxy-OPC8-CoA <=> H+ + NADH + 3-Oxo-OPC8-CoA in the cytosol. rxn07680 (EC 1.1.1.35), encoded by gnl_DSMZ_unitig_0_quiver_consensus_41105_43258. KEGG R07890; MetaNetX MNXR111473.
- NAD + 3-Hydroxy-OPC6-CoA <=> H+ + NADH + 3-Oxo-OPC6-CoA in the cytosol. rxn07684 (EC 1.1.1.35), encoded by gnl_DSMZ_unitig_0_quiver_consensus_41105_43258. KEGG R07894; MetaNetX MNXR111477.
- NAD + 3-Hydroxy-OPC4-CoA <=> H+ + NADH + 3-Oxo-OPC4-CoA in the cytosol. rxn07688 (EC 1.1.1.35), encoded by gnl_DSMZ_unitig_0_quiver_consensus_41105_43258. KEGG R07898; MetaNetX MNXR111481.
- NAD + 3-Hydroxy-5-methylhex-4-enoyl-CoA <=> H+ + NADH + 5-Methyl-3-oxo-4-hexenoyl-CoA in the cytosol. 3-hydroxy-5-methylhex-4-enoyl-CoA:NAD+ oxidoreductase (EC 1.1.1.35), encoded by gnl_DSMZ_unitig_0_quiver_consensus_41105_43258. KEGG R08094; MetaNetX MNXR111673.
- NAD + (S)-3-Hydroxyoctadecanoyl-CoA => H+ + NADH + 3-Oxostearoyl-CoA in the cytosol. 3-hydroxyacyl-CoA dehydrogenase (3-oxooctadecanoyl-CoA) (EC 1.1.1.35), encoded by gnl_DSMZ_unitig_0_quiver_consensus_41105_43258.
- NAD + (2R)-3-hydroxy-2-methylpropanoate <=> H+ + NADH + (2S)-2-methyl-3-oxopropanoate in the cytosol. 3-Hydroxy-2-methylpropanoate:NAD+ oxidoreductase (EC 1.1.1.35), encoded by gnl_DSMZ_unitig_0_quiver_consensus_41105_43258.